One subsystem of blankName (emilpaulitz/PCM), a genome-scale metabolic model of Synechocystis sp. PCC 6803: 14 reactions and 9 genes.

- 4-(Cytidine 5''-diphospho)-2-C-methyl-D-erythritol + ATP => 2-Phospho-4-(cytidine 5''-diphospho)-2-C-methyl-D-erythritol + ADP + H+ in the cytosol. 4-(cytidine 5''-diphospho)-2-C-methyl-D-erythritol kinase (EC 2.7.1.148), encoded by sll0711.
- 2-Phospho-4-(cytidine 5''-diphospho)-2-C-methyl-D-erythritol => 2-C-Methyl-D-erythritol 2,4-cyclodiphosphate + CMP in the cytosol. 2-C-methyl-D-erythritol 2,4-cyclodiphosphate synthase (EC 4.6.1.12), encoded by slr1542.
- 2-C-Methyl-D-erythritol 2,4-cyclodiphosphate + 2 Reduced ferredoxin + H+ => 2 Oxidized ferredoxin + 1-Hydroxy-2-methyl-2-butenyl 4-diphosphate + H2O in the cytosol. 2C-methyl-D-erythritol 2,4 cyclodiphosphate dehydratase (FRDX) (EC 1.17.7.1), encoded by slr2136.
- 1-Hydroxy-2-methyl-2-butenyl 4-diphosphate + H+ + NADPH => Dimethylallyl diphosphate + H2O + NADP+ in the cytosol. 1-hydroxy-2-methyl-2-(E)-butenyl 4-diphosphate reductase (dmpp) (EC 1.17.1.2), encoded by slr0348.
- Dimethylallyl diphosphate + Isopentenyl diphosphate => Geranyl diphosphate + Diphosphate in the cytosol. dimethylallyltranstransferase (EC 2.1.1.148), encoded by slr0739.
- Geranyl diphosphate + H+ + 7 Isopentenyl diphosphate => all-trans-Nonaprenyl diphosphate + 7 Diphosphate in the cytosol. geranyl-diphosphate transtransferase (adding 7 isopentenyl units) (EC 2.5.1.84), encoded by slr0611.
- Dimethylallyl diphosphate => Isoprene in the cytosol. Isoprene synthase, encoded by IspS.
- 1-Hydroxy-2-methyl-2-butenyl 4-diphosphate + H+ + NADPH => H2O + Isopentenyl diphosphate + NADP+ in the cytosol. 1-hydroxy-2-methyl-2-(E)-butenyl 4-diphosphate reductase (ipdp) (EC 1.17.1.2), encoded by slr0348.
- trans,trans-Farnesyl diphosphate + 7 Isopentenyl diphosphate => all trans Decaprenyl diphosphate + 7 Diphosphate in the cytosol. decaprenyl synthase (EC 2.5.1.-), encoded by sll0506.
- all trans Decaprenyl diphosphate + Isopentenyl diphosphate => Diphosphate + di-trans,poly-cis-Undecaprenyl diphosphate in the cytosol. undecaprenyl-diphosphate synthase (EC 2.5.1.31), encoded by sll0506.
- Geranylgeranyl diphosphate + H+ + 5 Isopentenyl diphosphate => all-trans-Nonaprenyl diphosphate + 5 Diphosphate in the cytosol. geranyl-diphosphate:isopentenyl-diphosphate transtransferase (adding 5 isopentenyl units) (EC 2.5.1.85), encoded by slr0611.
- 2-C-Methyl-D-erythritol 2,4-cyclodiphosphate + NADPH => 1-Hydroxy-2-methyl-2-butenyl 4-diphosphate + H2O + NADP+ in the cytosol. 2C-methyl-D-erythritol 2,4 cyclodiphosphate dehydratase (EC 1.17.7.1), encoded by slr2136.
- Geranylgeranyl diphosphate + 3 H+ + 3 NADPH => 3 NADP+ + Phytyl diphosphate in the cytosol. geranylgeranyl diphosphate reductase (EC 1.3.1.83), encoded by sll1091.
Boundary reactions, extracellular, both ways: Isoprene.

Genes: sll0711, slr0739, slr0348, sll0506, sll1091, slr0611, IspS, slr2136, slr1542

Subsystem: Terpenoid backbone biosynthesis